One subsystem of Path2Models BMID000000140918, a genome-scale metabolic model of Symbiobacterium thermophilum (strain T / IAM 14863): 2 reactions and 2 genes.
The model assigns no subsystems; reactions are grouped by the KEGG pathway of their KEGG reaction, so a group may be only a fragment of its pathway. Arrows are two-way because the pipeline did not curate directions.

- 2-oxoglutarate + L-tyrosine zwitterion ⇌ 3-(4-hydroxyphenyl)pyruvate + L-glutamate in the intracellular. L-tyrosine:2-oxoglutarate aminotransferase (EC 2.6.1.1, 2.6.1.5, 2.6.1.57, 2.6.1.9), encoded by STH1030 or STH2831.
- H(+) + H2O + dioxygen + L-tyrosine zwitterion ⇌ H(+) + NH4(+) + 3-(4-hydroxyphenyl)pyruvate + hydrogen peroxide in the intracellular. L-Tyrosine:oxygen oxidoreductase (deaminating) (EC 1.4.3.2), encoded by STH1030 or STH2831.

Subsystem: Isoquinoline alkaloid biosynthesis